AGORA2 Helicobacter pylori NQ4191: Tetrahydrobiopterin metabolism
Organism: Helicobacter pylori NQ4191
3 reactions and 2 genes.
Reactions are grouped by the subsystem they have in other AGORA2 strains.

1. 6, 7-Dihydropteridine Reductase, EC 1.5.1.34
   6,7-dihydrobiopterin + proton + Nicotinamide adenine dinucleotide - reduced → Nicotinamide adenine dinucleotide + 5,6,7,8-tetrahydrobiopterin  (cytoplasm)
   Genes: HPNQ4191_RS02975

2. GTP Cyclohydrolase I, EC 3.5.4.16
   GTP + Water → 7,8-dihydroneopterin 3-triphosphate(4-) + Formate + proton  (cytoplasm)
   Genes: 981221.3.603_1.peg

3. NADPH:6, 7-Dihydropteridine Oxidoreductase Ec:1.5.1.34
   6,7-dihydrobiopterin + proton + Nicotinamide adenine dinucleotide phosphate - reduced → Nicotinamide adenine dinucleotide phosphate + 5,6,7,8-tetrahydrobiopterin  (cytoplasm)
   Genes: HPNQ4191_RS02975

Genes: HPNQ4191_RS02975, 981221.3.603_1.peg